Galactose metabolism in Homo sapiens
Subsystem of blankName (saracardoso/Metabolic_Models), a genome-scale metabolic model of Homo sapiens. It holds 21 reactions and 29 genes.

1. MAR04130, EC 2.7.1.6
   ATP + galactose → ADP + alpha-D-galactose-1-phosphate + H+  (cytosol)
   Genes: GALK1 or GALK2 Closed in the default model.

2. MAR08767, EC 2.7.7.12
   alpha-D-galactose-1-phosphate + H+ + UTP → PPi + UDP-galactose  (cytosol)
   Genes: GALT Closed in the default model.

3. MAR04128, EC 5.1.3.2
   UDP-galactose ⇌ UDP-glucose  (cytosol)
   Genes: GALE
   Evidence: PMID 191453, 845161

4. MAR04132, EC 2.7.7.12
   galactose-1-phosphate + UDP-glucose → glucose-1-phosphate + UDP-galactose  (cytosol)
   Genes: GALT
   Evidence: PMID 10993714 Closed in the default model.

5. MAR03944, EC 2.7.7.9
   glucose-1-phosphate + H+ + UTP → PPi + UDP-glucose  (cytosol)
   Genes: UGP2
   Evidence: PMID 223665, 4433565, 4436332, 6318818, 6320876, 8612650

6. MAR04131, EC 2.7.7.12
   glucose-1-phosphate + UDP-galactose → alpha-D-galactose-1-phosphate + UDP-glucose  (cytosol)
   Genes: GALT Closed in the default model.

7. MAR04303, EC 3.2.1.10, 3.2.1.20, 3.2.1.48
   H2O + sucrose → fructose + glucose  (extracellular)
   Genes: SI or GAA or GANC or MGAM
   Evidence: PMID 12055199

8. MAR04832, EC 3.2.1.23
   3-keto-beta-D-galactose + glucose → 3-ketolactose + H2O  (extracellular)
   Genes: LCT and GLB1L and GLB1 and TMPPE
   Evidence: PMID 3109378 Closed in the default model.

9. MAR04831, EC 1.1.99.13
   lactose + NAD+ ⇌ 3-ketolactose + H+ + NADH  (extracellular)

10. MAR04414, EC 2.7.1.6
   ATP + galactose → ADP + galactose-1-phosphate + H+  (cytosol)
   Genes: GALK1 or GALK2 or FAM227B
   Evidence: PMID 8908517 Closed in the default model.

11. MAR04415, EC 3.2.1.23, 3.2.1.108
   H2O + lactose → galactose + glucose  (extracellular)
   Genes: LCT and GLB1L and GLB1 and TMPPE
   Evidence: PMID 6786877 Closed in the default model.

12. MAR04416, EC 3.2.1.22, 3.2.1.23
   galactosylglycerol + H2O → galactose + glycerol  (extracellular)
   Genes: GLA or GLB1 or RPL36A
   Evidence: PMID 3569296

13. MAR07674, EC 2.4.1.22
   glucose + UDP-galactose → H+ + lactose + UDP  (Golgi apparatus)
   Genes: B4GALT1 or B4GALT2 or LALBA Closed in the default model.

14. MAR08761, EC 2.7.1.3
   ATP + D-tagatose → ADP + D-tagatose-6-phosphate + H+  (cytosol)
   Genes: KHK Closed in the default model.

15. MAR04775, EC 2.7.1.11
   D-tagatose-6-phosphate + ITP → H+ + IDP + tagatose-1,6-bisphosphate  (cytosol)
   Genes: PFKP or PFKL or PFKM
   Evidence: PMID 131802, 1810251 Closed in the default model.

16. MAR04774, EC 2.7.1.11
   CDP + H+ + tagatose-1,6-bisphosphate → CTP + D-tagatose-6-phosphate  (cytosol)
   Genes: PFKP or PFKL or PFKM
   Evidence: PMID 131802, 1810251, 193556, 2987258, 6091737 Closed in the default model.

17. MAR08762, EC 4.1.2.13
   D-tagatose-6-phosphate → DHAP + glyceraldehyde  (cytosol)
   Genes: ALDOC or ALDOB or ALDOA or LOC112694756 Closed in the default model.

18. MAR08764, EC 3.2.1.108
   H2O + lactose → galactose + glucose  (lysosome)
   Genes: LCT Closed in the default model.

19. MAR08766, EC 1.1.1.21
   galactose + H+ + NADPH ⇌ galactitol + NADP+  (cytosol)
   Genes: AKR1B1 or AKR1B10

20. Ketohexokinase (D-Tagatose), EC 2.7.1.3
   ATP + D-tagatose → ADP + H+ + D-Tagatose 1-Phosphate  (cytosol)
   Genes: KHK
   Evidence: PMID 2996495, 6284103, 6298387 Closed in the default model.

21. D-Tagatose 1-Phosphate D-Glyceraldehyde-3-Phosphate-Lyase, EC 4.1.2.13
   D-Tagatose 1-Phosphate → DHAP + glyceraldehyde  (cytosol)
   Genes: ALDOB
   Evidence: PMID 2996495, 6284103, 6298387 Closed in the default model.